MGYG000320354.gff (ParkinsonLab/ChickenGIT_modeling): L-aspartate degradation II (aerobic)
Organism: an organism or community that the file does not name
3 reactions and 1 gene.
The model file names no subsystems; reactions are grouped by the subsystem or pathway that their identifiers have in BiGG, VMH, KEGG or MetaCyc, so a group may be only a fragment of its pathway.

1. L-Glutamate:ammonia ligase (ADP-forming), EC 6.3.1.2
   ATP + NH3 + L-Glutamate => ADP + Phosphate + H+ + L-Glutamine  (cytosol)
   Genes: MGYG000320354_12_5263_6492
   KEGG R00253; MetaNetX MNXR100024

2. glutamine synthetase, putative, EC 6.3.1.2
   ATP + NH3 + Undecaprenyl-diphospho-N-acetylmuramoyl-(N-acetylglucosamine)-L-alanyl-D-glutamyl-L-lysyl-D-alanyl-D-alanine => ADP + Phosphate + H+ + Undecaprenyl-diphospho-N-acetylmuramoyl-(N-acetylglucosamine)-L-alanyl-D-glutaminyl-L-lysyl-D-alanyl-D-alanine  (cytosol)
   Genes: MGYG000320354_12_5263_6492

3. glutamine synthetase, putative, EC 6.3.1.2
   ATP + NH3 + Undecaprenyl-diphospho-N-acetylmuramoyl--N-acetylglucosamine-L-ala-D-glu-meso-2-6-diaminopimeloyl-D-ala-D-ala => ADP + Phosphate + H+ + Undecaprenyl-diphospho-N-acetylmuramoyl-(N-acetylglucosamine)-L-alanyl-D-glutaminyl-meso-2,6-diaminopimeloyl-D-alanyl-D-alanine  (cytosol)
   Genes: MGYG000320354_12_5263_6492